AGORA2 Acinetobacter baumannii 6013113, a genome-scale metabolic model of Acinetobacter baumannii 6013113: subsystems with one or two reactions

- 1-Hydroxy-2-naphthoate + 2 H+ + NADH + O2 -> 1,2-Naphthalenediol + CO2 + H2O + NAD+ in the cytosol. Salicylate hydroxylase (EC 1.14.13.1), encoded by Acinetobacter_baumannii_6013113__.RAST.CDS.2113.
- H+ + NADH + O2 + Salicylic acid, o-Hydroxybenzoic acid -> Catechol + CO2 + H2O + NAD+ in the cytosol. salicylate,NADH:oxygen oxidoreductase (1-hydroxylating, decarboxylating) (EC 1.14.13.1), encoded by Acinetobacter_baumannii_6013113__.RAST.CDS.2113.
Subsystem: Polycyclic aromatic hydrocarbon degradation

- 2,5-Dioxopentanoate + H2O + NADP+ <-> 2-Oxoglutarate + 2 H+ + NADPH in the cytosol. 2,5-dioxopentanoate:NADP+ 5-oxidoreductase (EC 1.2.1.3, 1.2.1.26), encoded by Acinetobacter_baumannii_6013113__.RAST.CDS.1554 or Acinetobacter_baumannii_6013113__.RAST.CDS.2336 or Acinetobacter_baumannii_6013113__.RAST.CDS.3651.
- D-ribulose 5-phosphate(2-) <-> D-Arabinose 5-phosphate in the cytosol. arabinose-5-phosphate isomerase (EC 5.3.1.13), encoded by Acinetobacter_baumannii_6013113__.RAST.CDS.2655.
Subsystem: Pentose and glucuronate interconversions

- 3-hydroxypropanoyl-CoA(4-) <-> H2O + acryloyl-CoA(4-) in the cytosol. 3-Hydroxypropionyl-CoA hydro-lyase, encoded by Acinetobacter_baumannii_6013113__.RAST.CDS.3109 or Acinetobacter_baumannii_6013113__.RAST.CDS.2412 or Acinetobacter_baumannii_6013113__.RAST.CDS.2257 or Acinetobacter_baumannii_6013113__.RAST.CDS.1034 or Acinetobacter_baumannii_6013113__.RAST.CDS.1314 or Acinetobacter_baumannii_6013113__.RAST.CDS.3722.
Subsystem: Carbon fixation pathways in prokaryotes

- 4-nitrophenyl phosphate(2-) + H2O -> H+ + phosphate + 4-Hydroxynitrobenzene, p-Nitrophenol in the cytosol. 4-Nitrophenyl phosphate phosphohydrolase (EC 3.1.3.1, 3.1.3.2, 3.1.3.41), encoded by Acinetobacter_baumannii_6013113__.RAST.CDS.401.
Subsystem: Aminobenzoate degradation

- (2-Aminoethyl)phosphonate + Pyruvate -> L-alanine + Phosphonoacetaldehyde in the cytosol. 2 aminoethylphosphonate pyruvate transaminase (EC 2.6.1.37), encoded by Acinetobacter_baumannii_6013113__.RAST.CDS.3716.
Subsystem: Phosphonate and phosphinate metabolism

- dTTP + D-Glucose 1-phosphate + H+ -> dTDP-glucose(2-) + Diphosphate in the cytosol. Glucose-1-Phosphate Thymidylyltransferase (EC 2.7.7.24), no gene assigned.
- dTDP-glucose(2-) -> dTDP-4-dehydro-6-deoxy-alpha-D-glucose(2-) + H2O in the cytosol. DTDPglucose 4, 6-Dehydratase (EC 4.2.1.46), no gene assigned.
Subsystem: Nucleotide sugar metabolism

- D-Glucose 1-phosphate + H+ + UTP <-> Diphosphate + UDPglucose in the cytosol. UTP-Glucose-1-Phosphate Uridylyltransferase (EC 2.7.7.9), encoded by Acinetobacter_baumannii_6013113__.RAST.CDS.2218.
- UDPglucose <-> UDP-D-galactose(2-) in the cytosol. UDPglucose 4-Epimerase (EC 5.1.3.2), encoded by Acinetobacter_baumannii_6013113__.RAST.CDS.3409 or Acinetobacter_baumannii_6013113__.RAST.CDS.2221 or Acinetobacter_baumannii_6013113__.RAST.CDS.2214.
Subsystem: Galactose metabolism

- L-Glutamyl-tRNA(Glu) + H+ + NADPH -> L-Glutamate 1-semialdehyde + NADP+ + tRNA (Glu) in the cytosol. glutamyl-tRNA reductase (EC 1.2.1.70), encoded by Acinetobacter_baumannii_6013113__.RAST.CDS.1694.
- ATP + L-glutamate + tRNA (Glu) -> AMP + L-Glutamyl-tRNA(Glu) + Diphosphate in the cytosol. Glutamyl-tRNA synthetase (EC 6.1.1.17), encoded by Acinetobacter_baumannii_6013113__.RAST.CDS.1969.
Subsystem: tRNA Charging

- CO2 + H2O <-> H+ + Bicarbonate in the cytosol. Carboxylic Acid Dissociation (EC 4.2.1.1), encoded by Acinetobacter_baumannii_6013113__.RAST.CDS.1984 or Acinetobacter_baumannii_6013113__.RAST.CDS.3064.
Subsystem: Miscellaneous

- ATP [cytosol] + H2O [cytosol] + potassium [periplasm] -> ADP [cytosol] + H+ [periplasm] + potassium [cytosol] + phosphate [cytosol]. H+/K+ Gastric/Non-Gastric P-ATPase And ABC ATPase, periplasmatic (EC 3.6.3.10, 3.6.3.12), no gene assigned.
- 2 H+ [periplasm] + NADH [cytosol] + NADP+ [cytosol] -> 2 H+ [cytosol] + NAD+ [cytosol] + NADPH [cytosol]. NAD(P) transhydrogenase, periplasmatic (EC 1.6.1.1), no gene assigned.
Subsystem: Drug metabolism

- H2O + Isochorismate -> 2,3-Dihydro-2,3-dihydroxybenzoate + Pyruvate in the cytosol. isochorismatase (EC 3.3.2.1), encoded by Acinetobacter_baumannii_6013113__.RAST.CDS.2064.
Subsystem: Biosynthesis of siderophore group nonribosomal peptides

- H+ + Indolepyruvate <-> CO2 + indol-3-ylacetaldehyde in the cytosol. Indole-3-pyruvate decarboxylase (EC 4.1.1.43, 4.1.1.74), encoded by Acinetobacter_baumannii_6013113__.RAST.CDS.2528.
Subsystem: Transport, extracellular

- H2O + Phosphonoacetaldehyde -> Acetaldehyde + phosphate in the cytosol. phosphonoacetaldehyde hydrolase (EC 3.11.1.1), encoded by Acinetobacter_baumannii_6013113__.RAST.CDS.3717.
Subsystem: Aminophosphonate metabolism

- H2O + Diphosphate -> H+ + 2 phosphate in the cytosol. Inorganic Diphosphatase (EC 3.6.1.1), encoded by Acinetobacter_baumannii_6013113__.RAST.CDS.47.
Subsystem: Oxidative phosphorylation

- D-Glucose 6-phosphate + UDPglucose -> H+ + alpha,alpha-Trehalose 6-phosphate + UDP in the cytosol. alpha,alpha-trehalose-phosphate synthase (UDP-forming) (EC 2.4.1.15), encoded by Acinetobacter_baumannii_6013113__.RAST.CDS.1227.
- H2O + alpha,alpha-Trehalose 6-phosphate -> phosphate + Trehalose in the cytosol. trehalose-phosphatase (EC 3.1.3.12), encoded by Acinetobacter_baumannii_6013113__.RAST.CDS.1226.
Subsystem: Starch and sucrose metabolism